265669.9 (emmamglass/PATHGENN): Alanine, aspartate and glutamate metabolism
Organism: Listeria monocytogenes serotype 4b str. F2365
20 reactions and 30 genes.
The model file names no subsystems; reactions are grouped by the subsystem or pathway that their identifiers have in BiGG, VMH, KEGG or MetaCyc, so a group may be only a fragment of its pathway.
Identifiers like lmf:LMOf2365_0935 are KEGG genes, often of other species, which seem to stand in for this genome's matching genes.

1. Succinate-Semialdehyde Dehydrogenase (Nad(P)+) (rxn32195_c), EC 1.2.1.16, 1.2.1.79
   4-Oxobutanoate + H2O + NADP <=> NADPH + Succinate + 2 H+  (cytosol)
   Genes: lmf:LMOf2365_0935

2. Succinate-semialdehyde dehydrogenase (rxn31894_c), EC 1.2.1.16, 1.2.1.24
   H2O + NAD + 4-Oxobutanoate <=> NADH + Succinate + 2 H+  (cytosol)
   Genes: lmf:LMOf2365_0935

3. 2-Oxosuccinamate amidohydrolase (rxn24177_c), EC 3.5.1.-, 3.5.1.3
   2-Oxosuccinamate + H2O <=> NH3 + Oxaloacetate  (cytosol)
   Genes: liw:AX25_09275 or cthm:CFE_0449 or lmf:LMOf2365_0302

4. 2-oxoglutarate-glutamate aminotransferase (rxn30355_c), EC 2.6.1.1
   2-Oxoglutarate + L-Aspartate <=> Oxaloacetate + L-Glutamate  (cytosol)
   Genes: pfu:PF0522 or lmf:LMOf2365_1926

5. Glutamate-Ammonia Ligase (rxn19836_c), EC 6.3.1.2
   NH3 + L-Glutamate + ATP => L-Glutamine + ADP + Phosphate + H+  (cytosol)
   Genes: lmo:lmo1299

6. GLUN (rxn30680_c), EC 3.5.1.2, 3.5.1.38, 6.3.5.4
   H2O + L-Glutamine => NH3 + L-Glutamate  (cytosol)
   Genes: lmf:LMOf2365_1864 or haxi:HAALTHF_04080n or lmf:LMOf2365_1863

7. GLUDC (rxn34786_c), EC 4.1.1.15
   L-Glutamate + H+ => GABA + CO2  (cytosol)
   Genes: lmf:LMOf2365_2334 or lmf:LMOf2365_2405

8. GOGAT (rxn27889_c), EC 1.4.1.13
   NADP + 2 L-Glutamate <=> NADPH + 2-Oxoglutarate + L-Glutamine + H+  (cytosol)
   Genes: lmf:LMOf2365_1757 or lmf:LMOf2365_1758

9. Glutamate Dehydrogenase 2 (rxn27887_c), EC 1.4.1.3, 1.4.1.4
   H2O + NADP + L-Glutamate <=> NADPH + NH3 + 2-Oxoglutarate + H+  (cytosol)
   Genes: lmf:LMOf2365_1757 or lmf:LMOf2365_1758 or dpr:Despr_2778 or mbj:KQ51_01037 or lmf:LMOf2365_0589

10. 2-Oxoglutaramate amidohydrolase (rxn31885_c), EC 3.5.1.-, 3.5.1.111, 3.5.1.3
   2-Oxoglutaramate + H2O <=> NH3 + 2-Oxoglutarate  (cytosol)
   Genes: liw:AX25_09275 or cthm:CFE_0449 or lmf:LMOf2365_0302

11. ALT (rxn38029_c), EC 2.6.1.2
   2-Oxoglutarate + L-Alanine <=> Pyruvate + L-Glutamate  (cytosol)
   Genes: lrn:CMV25_06685

12. L-Alanine:NAD+ oxidoreductase (deaminating) (rxn00278_c), EC 1.4.1.1
   H2O + NAD + L-Alanine <=> NADH + NH3 + Pyruvate + H+  (cytosol)
   Genes: lmf:LMOf2365_1601

13. Glucosamine--Fructose-6-Phosphate Aminotransferase (Isomerizing) (rxn32371_c), EC 2.6.1.16
   L-Glutamine + D-fructose-6-phosphate <=> L-Glutamate + D-Glucosamine phosphate  (cytosol)
   Genes: fop:FNB79_05205 or pseg:D3H65_15160 or lmf:LMOf2365_0762

14. AS (rxn38046_c), EC 6.3.5.4
   H2O + ATP + L-Aspartate + L-Glutamine => PPi + AMP + L-Glutamate + 2 H+ + L-Asparagine  (cytosol)
   Genes: lmf:LMOf2365_1687

15. ASNN (rxn30618_c), EC 3.5.1.1, 3.5.1.38
   L-Asparagine + H2O => NH3 + L-Aspartate  (cytosol)
   Genes: lec:LGMK_02530 or lmo:lmo1940

16. L-Aspartate ammonia-lyase (rxn00347_c), EC 3.5.1.38, 4.3.1.1
   L-Aspartate <=> NH3 + Fumarate  (cytosol)
   Genes: nev:NTE_00759

17. 2-(Nomega-L-arginino)succinate arginine-lyase (fumarate-forming) (rxn27716_c), EC 4.3.2.1
   L-Argininosuccinate <=> L-Arginine + Fumarate  (cytosol)
   Genes: cbol:CGC65_22565 or lmf:LMOf2365_2123

18. L-ASPARTATE-OXIDASE-RXN (rxn32053_c), EC 1.4.3.16, 1.4.3.2
   H2O + O2 + L-Aspartate => NH3 + H2O2 + Oxaloacetate  (cytosol)
   Genes: lmf:LMOf2365_2048

19. ARGSS (rxn27717_c), EC 6.3.4.5
   ATP + L-Aspartate + Citrulline => PPi + AMP + 2 H+ + L-Argininosuccinate  (cytosol)
   Genes: lmf:LMOf2365_2122

20. (S)-1-Pyrroline-5-Carboxylate:Nadp+ Oxidoreductase (rxn00504_c), EC 1.5.1.12
   2 H2O + NADP + 1-Pyrroline-5-carboxylate => NADPH + L-Glutamate + H+  (cytosol)